A KEGG organism pathway
Organism: Enterobacter roggenkampii 35734 (Prokaryotes > Bacteria > Enterobacteria > Enterobacter)
Genes are placed on KEGG's reference pathway by orthology. The organism may not use every step.
Only part of this genome's gene assignments is listed here.

## Reactions
- Succinate + Quinone => Fumarate + Hydroquinone. Quinone + Succinate <=> Hydroquinone + Fumarate (R02164, EC 1.3.5.1). Catalysed by succinate dehydrogenase flavoprotein subunit: sdhA (LI67_007290); succinate dehydrogenase iron-sulfur subunit: sdhB (LI67_007295); succinate dehydrogenase cytochrome b subunit: sdhC (LI67_007280); succinate dehydrogenase membrane anchor subunit: sdhD (LI67_007285); succinate dehydrogenase flavoprotein subunit: LI67_003045; succinate dehydrogenase iron-sulfur subunit: LI67_003040; succinate dehydrogenase subunit C: LI67_003035; succinate dehydrogenase subunit D: LI67_003030.
- Ubiquinone + NADH + H+ => Ubiquinol + NAD+. Ubiquinone + NADH + H+ + 4 H+ <=> Ubiquinol + NAD+ + 4 H+ (R11945, EC 7.1.1.2). Catalysed by NADH-quinone oxidoreductase subunit E: LI67_016585; NADH-quinone oxidoreductase subunit J: LI67_016560; NADH-quinone oxidoreductase subunit N: LI67_016540.

## Other genes on the map
- LI67_007335: cytochrome d terminal oxidase subunit 1 [K00425; EC 7.1.1.7]
- atpC (LI67_024520): F-type H+-transporting ATPase subunit epsilon [K02114]
- LI67_005905: cytochrome o ubiquinol oxidase subunit III [K02299]

The pathway described above: Oxidative phosphorylation - Enterobacter roggenkampii 35734
KEGG pathway ecls00190
Class: Metabolism > Energy metabolism

## Modules complete in this genome
- Fumarate reductase, prokaryotes (M00150)
- NADH:quinone oxidoreductase, prokaryotes (M00144)
- Succinate dehydrogenase, prokaryotes (M00149)
- F-type ATPase, prokaryotes and chloroplasts (M00157)
